4-hydroxybenzoate biosynthesis III (plants) in an organism or community that the file does not name
Subsystem of agita_genomic (mishakula-group/Dechloromonas_agitata_GSM), a genome-scale metabolic model of an organism or community that the file does not name. It holds 37 reactions and 2 genes.

reaction | equation | compartment | EC | gene rule | PMID
3OXCOAT: Succinyl-CoA:acetyl-CoA C-acyltransferase | CoA-c0 + 3-Oxoadipyl-CoA-c0 -> Acetyl-CoA-c0 + Succinyl-CoA-c0 | cytosol | 2.3.1.16 | NZ_KI912532_1_2268105_2269373 | -
ACACT10m: acetyl-CoA:propanoyl-CoA 2-C-acetyltransferase | Acetyl-CoA-c0 + Propionyl-CoA-c0 <-> CoA-c0 + 2-Methylacetoacetyl-CoA-c0 | cytosol | 2.3.1.16 | NZ_KI912532_1_2268105_2269373 | -
ACACT2: butanoyl-CoA:acetyl-CoA C-butanoyltransferase | Acetyl-CoA-c0 + Butyryl-CoA-c0 <-> CoA-c0 + 3-Oxohexanoyl-CoA-c0 | cytosol | 2.3.1.16 | NZ_KI912532_1_2268105_2269373 | -
HACD2: (S)-hydroxyhexanoyl-CoA:NAD+ oxidoreductase | NAD-c0 + (S)-Hydroxyhexanoyl-CoA-c0 <-> H+-c0 + NADH-c0 + 3-Oxohexanoyl-CoA-c0 | cytosol | 1.1.1.35 | NZ_KI912532_1_2270363_2272231 | -
HACD7: (S)-3-Hydroxyhexadecanoyl-CoA:NAD+ oxidoreductase | NAD-c0 + (S)-3-Hydroxyhexadecanoyl-CoA-c0 <-> H+-c0 + NADH-c0 + 3-Oxopalmitoyl-CoA-c0 | cytosol | 1.1.1.35 | NZ_KI912532_1_2270363_2272231 | -
ACACT7m: myristoyl-CoA:acetylCoA C-myristoyltransferase | Acetyl-CoA-c0 + Myristoyl-CoA-c0 <-> CoA-c0 + 3-Oxopalmitoyl-CoA-c0 | cytosol | 2.3.1.16 | NZ_KI912532_1_2268105_2269373 | -
ACACT4m: Octanoyl-CoA:acetyl-CoA C-acyltransferase | Acetyl-CoA-c0 + Octanoyl-CoA-c0 <-> CoA-c0 + 3-Oxodecanoyl-CoA-c0 | cytosol | 2.3.1.16 | NZ_KI912532_1_2268105_2269373 | -
HACD4: (S)-hydroxydecanoyl-CoA:NAD+ oxidoreductase | NAD-c0 + (S)-Hydroxydecanoyl-CoA-c0 <-> H+-c0 + NADH-c0 + 3-Oxodecanoyl-CoA-c0 | cytosol | 1.1.1.35 | NZ_KI912532_1_2270363_2272231 | -
HACD5: (S)-3-hydroxydodecanoyl-CoA:NAD+ oxidoreductase | NAD-c0 + (S)-3-Hydroxydodecanoyl-CoA-c0 <-> H+-c0 + NADH-c0 + 3-Oxododecanoyl-CoA-c0 | cytosol | 1.1.1.35 | NZ_KI912532_1_2270363_2272231 | -
ACACT5r_1: Decanoyl-CoA:acetyl-CoA C-acyltransferase | Acetyl-CoA-c0 + Decanoyl-CoA-c0 <-> CoA-c0 + 3-Oxododecanoyl-CoA-c0 | cytosol | 2.3.1.16 | NZ_KI912532_1_2268105_2269373 | -
rxn03248_c0: Hexanoyl-CoA:acetyl-CoA C-acyltransferase | Acetyl-CoA-c0 + Hexanoyl-CoA <-> CoA-c0 + 3-Oxooctanoyl-CoA-c0 | cytosol | 2.3.1.16 | NZ_KI912532_1_2268105_2269373 | -
HACD3: (S)-hydroxyoctanoyl-CoA:NAD+ oxidoreductase | NAD-c0 + (S)-Hydroxyoctanoyl-CoA-c0 <-> H+-c0 + NADH-c0 + 3-Oxooctanoyl-CoA-c0 | cytosol | 1.1.1.35 | NZ_KI912532_1_2270363_2272231 | -
rxn03287_c0: 3alpha,7alpha,24-trihydroxy-5beta-cholestanoyl-CoA:NAD+ oxidoreductase | NAD-c0 + 3alpha,7alpha,24-Trihydroxy-5beta-cholestanoyl-CoA <-> H+-c0 + NADH-c0 + 3alpha,7alpha-Dihydroxy-5beta-24-oxocholestanoyl-CoA | cytosol | 1.1.1.35 | NZ_KI912532_1_2270363_2272231 | -
rxn03289_c0: 3alpha,7alpha,12alpha,24-tetrahydroxy-5beta-cholestanoyl-CoA:NAD+ oxidoreductase | NAD-c0 + 3alpha,7alpha,12alpha,24-Tetrahydroxy-5beta-cholestanoyl-CoA-c0 <-> H+-c0 + NADH-c0 + 3alpha,7alpha,12alpha-Trihydroxy-5beta-24-oxocholestanoyl-CoA | cytosol | 1.1.1.35 | NZ_KI912532_1_2270363_2272231 | -
rxn15495_c0: 3alpha,7alpha,12alpha,24-tetrahydroxy-5beta-cholestanoyl-CoA:NAD+ oxidoreductase | NAD-c0 + (24R,25R)-3alpha,7alpha,12alpha,24-Tetrahydroxy-5beta-cholestan-26- oyl-CoA <-> H+-c0 + NADH-c0 + 3alpha,7alpha,12alpha-Trihydroxy-5beta-24-oxocholestanoyl-CoA | cytosol | 1.1.1.35 | NZ_KI912532_1_2270363_2272231 | -
rxn03796_c0: rxn03796 | CoA-c0 + Benzoyl acetyl-CoA <-> H+-c0 + Acetyl-CoA-c0 + Benzoyl-CoA-c0 | cytosol | 2.3.1.16 | NZ_KI912532_1_2268105_2269373 | -
KATp: Acyl-CoA:acetyl-CoA C-acyltransferase | Acetyl-CoA-c0 + Acyl-CoA-c0 <-> CoA-c0 + 3-Oxoacyl-CoA-c0 | cytosol | 2.3.1.16 | NZ_KI912532_1_2268105_2269373 | -
HACDp: (3S)-3-Hydroxyacyl-CoA:NAD+ oxidoreductase | NAD-c0 + (S)-3-Hydroxyacyl-CoA-c0 <-> H+-c0 + NADH-c0 + 3-Oxoacyl-CoA-c0 | cytosol | 1.1.1.35 | NZ_KI912532_1_2270363_2272231 | -
rxn03860_c0: (3S)-3-Hydroxyacyl-CoA:NAD+ oxidoreductase | NAD-c0 + (Hydroxymethylphenyl)succinyl-CoA-c0 <-> H+-c0 + NADH-c0 + Benzoylsuccinyl-CoA | cytosol | 1.1.1.35 | NZ_KI912532_1_2270363_2272231 | -
HADPCOADH3: (S)-3-hydroxyacyl-CoA:NAD+ oxidoreductase | H+-c0 + NADH-c0 + 3-Oxoadipyl-CoA-c0 -> NAD-c0 + (3S)-3-Hydroxyadipyl-CoA-c0 | cytosol | 1.1.1.35 | NZ_KI912532_1_2270363_2272231 | -
HACD1: (S)-3-Hydroxybutanoyl-CoA:NAD+ oxidoreductase | NAD-c0 + (S)-3-Hydroxybutyryl-CoA-c0 -> H+-c0 + NADH-c0 + Acetoacetyl-CoA-c0 | cytosol | 1.1.1.35 | NZ_KI912532_1_2270363_2272231 | - Closed in the default model.
HACD6: (S)-3-Hydroxytetradecanoyl-CoA:NAD+ oxidoreductase | H+-c0 + NADH-c0 + 3-Oxotetradecanoyl-CoA-c0 -> NAD-c0 + (S)-3-Hydroxytetradecanoyl-CoA-c0 | cytosol | 1.1.1.35 | NZ_KI912532_1_2270363_2272231 | -
rxn07680_c0: rxn07680 | NAD-c0 + 3-Hydroxy-OPC8-CoA <-> H+-c0 + NADH-c0 + 3-Oxo-OPC8-CoA | cytosol | 1.1.1.35 | NZ_KI912532_1_2270363_2272231 | -
rxn07681_c0: rxn07681 | Acetyl-CoA-c0 + OPC6-CoA <-> CoA-c0 + 3-Oxo-OPC8-CoA | cytosol | 2.3.1.16 | NZ_KI912532_1_2268105_2269373 | -
ACACT6m: Lauroyl-CoA:acetyl-CoA C-acyltransferase | Acetyl-CoA-c0 + Lauroyl-CoA-c0 <-> CoA-c0 + 3-Oxotetradecanoyl-CoA-c0 | cytosol | 2.3.1.16 | NZ_KI912532_1_2268105_2269373 | -
rxn07685_c0: rxn07685 | Acetyl-CoA-c0 + OPC4-CoA <-> CoA-c0 + 3-Oxo-OPC6-CoA | cytosol | 2.3.1.16 | NZ_KI912532_1_2268105_2269373 | -
rxn07689_c0: rxn07689 | Acetyl-CoA-c0 + (+)-7-Isojasmonic acid CoA <-> CoA-c0 + 3-Oxo-OPC4-CoA | cytosol | 2.3.1.16 | NZ_KI912532_1_2268105_2269373 | -
rxn07727_c0: rxn07727 | Acetyl-CoA-c0 + (4Z,7Z,10Z,13Z,16Z,19Z)-Docosahexaenoyl-CoA <-> CoA-c0 + (6Z,9Z,12Z,15Z,18Z,21Z)-3-Oxotetracosahexa-6,9,12,15,18,21-enoyl-CoA | cytosol | 2.3.1.16 | NZ_KI912532_1_2268105_2269373 | -
rxn07743_c0: rxn07743 | Acetyl-CoA-c0 + (4Z,7Z,10Z,13Z,16Z)-Docosapentaenoyl-CoA <-> CoA-c0 + (6Z,9Z,12Z,15Z,18Z)-3-Oxotetracosapenta-6,9,12,15,18-enoyl-CoA | cytosol | 2.3.1.16 | NZ_KI912532_1_2268105_2269373 | -
rxn07880_c0: 7-methyl-3-oxo-6-octenoyl-CoA:acetyl-CoA C-acyltransferase | CoA-c0 + 7-Methyl-3-oxo-6-octenoyl-CoA <-> Acetyl-CoA-c0 + 5-Methylhex-4-enoyl-CoA | cytosol | 2.3.1.16 | NZ_KI912532_1_2268105_2269373 | -
rxn07884_c0: 3-methylcrotonyl-CoA:acetyl-CoA C-acyltransferase | CoA-c0 + 5-Methyl-3-oxo-4-hexenoyl-CoA <-> H+-c0 + Acetyl-CoA-c0 + Dimethylacryloyl-CoA-c0 | cytosol | 2.3.1.16 | NZ_KI912532_1_2268105_2269373 | -
rxn07684_c0: rxn07684 | NAD-c0 + 3-Hydroxy-OPC6-CoA <-> H+-c0 + NADH-c0 + 3-Oxo-OPC6-CoA | cytosol | 1.1.1.35 | NZ_KI912532_1_2270363_2272231 | -
rxn07688_c0: rxn07688 | NAD-c0 + 3-Hydroxy-OPC4-CoA <-> H+-c0 + NADH-c0 + 3-Oxo-OPC4-CoA | cytosol | 1.1.1.35 | NZ_KI912532_1_2270363_2272231 | -
rxn07883_c0: 3-hydroxy-5-methylhex-4-enoyl-CoA:NAD+ oxidoreductase | NAD-c0 + 3-Hydroxy-5-methylhex-4-enoyl-CoA <-> H+-c0 + NADH-c0 + 5-Methyl-3-oxo-4-hexenoyl-CoA | cytosol | 1.1.1.35 | NZ_KI912532_1_2270363_2272231 | -
rxn15510_c0: 3-Hydroxy-2-methylpropanoate:NAD+ oxidoreductase | NAD-c0 + (2R)-3-hydroxy-2-methylpropanoate <-> H+-c0 + NADH-c0 + (S)-Methylmalonate semialdehyde-c0 | cytosol | 1.1.1.35 | NZ_KI912532_1_2270363_2272231 | -
rxn08767_c0: 3-ketoacyl-CoA thiolase | CoA-c0 + 3-Oxostearoyl-CoA-c0 -> H+-c0 + Acetyl-CoA-c0 + Palmitoyl-CoA-c0 | cytosol | 2.3.1.16 | NZ_KI912532_1_2268105_2269373 | -
rxn08700_c0: 3-hydroxyacyl-CoA dehydrogenase (3-oxooctadecanoyl-CoA) | NAD-c0 + (S)-3-Hydroxyoctadecanoyl-CoA-c0 -> H+-c0 + NADH-c0 + 3-Oxostearoyl-CoA-c0 | cytosol | 1.1.1.35 | NZ_KI912532_1_2270363_2272231 | -

Genes: NZ_KI912532_1_2268105_2269373, NZ_KI912532_1_2270363_2272231